One subsystem of 1035195.3 (emmamglass/ProbioticsAndWomensHealth), a genome-scale metabolic model of Corynebacterium durum F0235: 8 reactions and 16 genes.
The model file names no subsystems; reactions are grouped by the subsystem or pathway that their identifiers have in BiGG, VMH, KEGG or MetaCyc, so a group may be only a fragment of its pathway.
The model names genes by KEGG entries, such as caz:CARG_00535. These are probably homologs, not this organism's own genes.

1. CAT, EC 1.11.1.21, 1.11.1.6
   2 H2O2 → 2 H2O + O2  (cytosol)
   Genes: caz:CARG_00535 or rsa:RSal33209_0845

2. (2S)-ethylmalonyl-CoA epimerase, EC 5.1.99.1
   Ethylmalonyl-CoA ⇌ (2R)-ethylmalonyl-CoA  (cytosol)
   Genes: cmv:CMUST_06440

3. Glycolaldehyde Dehydrogenase, EC 1.2.1.21
   H2O + NAD + Glycolaldehyde → NADH + 2 H+ + Glycolate  (cytosol)
   Genes: cmv:CMUST_02325

4. (S)-2-Hydroxy-Acid Oxidase, EC 1.1.3.15
   O2 + Glycolate → H2O2 + Glyoxalate  (cytosol)
   Genes: pak:HMPREF0675_3844 or tab:CIG75_12620

5. Phosphoglycolate Phosphatase, Glyoxysomal, EC 3.1.3.18
   2-Phosphoglycolate + H2O → Phosphate + Glycolate  (cytosol)
   Genes: cgy:CGLY_10085 or cgl:NCgl2158

6. Formyltetrahydrofolate Hydrolase, EC 3.5.1.10
   H2O + 10-Formyltetrahydrofolate ⇌ Formate + H+ + Tetrahydrofolate  (cytosol)
   Genes: caqu:CAQU_01105

7. Nad+ Oxidoreductase, EC 1.17.1.9, 1.2.1.2
   NAD + Formate → NADH + CO2  (cytosol)
   Genes: cfm:BJL90_09760 or tpz:Tph_c08060

8. Aminomethyltransferase, EC 1.4.4.2, 1.8.1.4, 2.1.2.10
   Glycine + NAD + Tetrahydrofolate ⇌ NADH + CO2 + NH3 + 5-10-Methylenetetrahydrofolate  (cytosol)
   Genes: caqu:CAQU_01065 or age:AA314_08926 or dru:Desru_3401 or tpe:Tpen_1824 or ehr:EHR_12850

Genes: pak:HMPREF0675_3844, tab:CIG75_12620, caz:CARG_00535, rsa:RSal33209_0845, cfm:BJL90_09760, tpz:Tph_c08060, cmv:CMUST_06440, cmv:CMUST_02325, caqu:CAQU_01065, age:AA314_08926, dru:Desru_3401, tpe:Tpen_1824, ehr:EHR_12850, cgy:CGLY_10085, cgl:NCgl2158, caqu:CAQU_01105

Subsystem: Glyoxylate and dicarboxylate metabolism